Tropane, piperidine and pyridine alkaloid biosynthesis in Escherichia coli P12b
Subsystem of Path2Models BMID000000142468, a genome-scale metabolic model of Escherichia coli P12b. It holds 7 reactions and 7 genes.
The model assigns no subsystems; reactions are grouped by the KEGG pathway of their KEGG reaction, so a group may be only a fragment of its pathway. Arrows are two-way because the pipeline did not curate directions.

- 2-oxoglutarate + L-phenylalanine <=> keto-phenylpyruvate + L-glutamate in the intracellular. L-Phenylalanine:2-oxoglutarate aminotransferase (EC 2.6.1.1, 2.6.1.24, 2.6.1.42, 2.6.1.5, 2.6.1.57, 2.6.1.58, 2.6.1.60, 2.6.1.7, 2.6.1.9), encoded by P12B_c4158 or P12B_c2125 or MetaCyc_GI9X_939_MONOMER or MetaCyc_GI9X_4254_MONOMER. KEGG R00694.
- pyruvate + L-phenylalanine <=> keto-phenylpyruvate + L-alanine zwitterion in the intracellular. L-phenylalanine:pyruvate aminotransferase (EC 2.6.1.58), encoded by P12B_c2125 or P12B_c4158. KEGG R00692.
- H(+) + L-lysinium(1+) <=> CO(2) + cadaverine in the intracellular. L-lysine carboxy-lyase (cadaverine-forming) (EC 4.1.1.18), encoded by MetaCyc_GI9X_174_MONOMER or MetaCyc_GI9X_4327_MONOMER. KEGG R00462.
- H(+) + H2O + dioxygen + cadaverine <=> H(+) + NH4(+) + hydrogen peroxide + 5-aminopentanal in the intracellular. primary-amine oxidase (EC 1.4.3.21), encoded by P12B_c1740. KEGG R06740.
- H(+) + NH4(+) + 1-methylpyrrolinium + hydrogen peroxide <=> H(+) + N-methylputrescinium(2+) + dioxygen in the intracellular. primary-amine oxidase (EC 1.4.3.21, 1.4.3.6), encoded by P12B_c1740. KEGG R04027.
- H2O + L-lysinium(1+) + NAD(+) <=> H(+) + NADH(2-) + NH4(+) + allysine zwitterion in the intracellular. L-Lysine:NAD+ 6-oxidoreductase (deaminating) (EC 1.4.1.18), no gene assigned. KEGG R00446.
- H(+) + H2O + L-1-piperideine-6-carboxylate <=> allysine zwitterion in the intracellular. (S)-2-Amino-6-oxohexanoate hydro-lyase (spontaneous) (EC 1.4.1.18), no gene assigned. KEGG R02317.